Tryptophan metabolism in Streptococcus sp. HSISS2
Subsystem of 1316411.3 (emmamglass/PATHGENN), a genome-scale metabolic model of Streptococcus sp. HSISS2. It holds 6 reactions and 7 genes.
The model file names no subsystems; reactions are grouped by the subsystem or pathway that their identifiers have in BiGG, VMH, KEGG or MetaCyc, so a group may be only a fragment of its pathway.
The model names genes by KEGG entries, such as lagg:B0E33_10030. These are probably homologs, not this organism's own genes.

- Indole-3-acetamide + H2O → Indoleacetate + NH3 in the cytosol. Indole Acetamide Hydrolase (EC 3.5.1.4), encoded by lagg:B0E33_10030 or fbt:D770_25305 or seqi:A6J79_08240 or vei:Veis_0353.
- Acetyl-CoA + Serotonin → N-Acetylserotonin + CoA + H+ in the cytosol. Acetyl-CoA:aralkylamine N-acetyltransferase (EC 2.3.1.87), encoded by pcm:AY601_2531.
- N-Formylkynurenine + H2O ⇌ L-Kynurenine + Formate + H+ in the cytosol. Arylformamidase (EC 3.5.1.9), encoded by smu:SMU_1172c.
- 5-Hydroxy-N-formylkynurenine + H2O ⇌ 5-Hydroxykynurenine + Formate + H+ in the cytosol. Aryl-formylamine amidohydrolase (EC 3.5.1.9), encoded by smu:SMU_1172c.
- Formylanthranilate + H2O ⇌ Formate + H+ + Anthranilate in the cytosol. N-Formylanthranilate amidohydrolase (EC 3.5.1.9), encoded by smu:SMU_1172c.
- o-Aminomuconate + H2O → 4-Oxalocrotonate + NH3 in the cytosol. 2-Aminomuconate Aminohydrolase (EC 3.5.99.5), encoded by mmai:sS8_3505.

Genes: lagg:B0E33_10030, fbt:D770_25305, seqi:A6J79_08240, vei:Veis_0353, pcm:AY601_2531, smu:SMU_1172c, mmai:sS8_3505